Propanoate metabolism in Saccharomyces cerevisiae S288C
Subsystem of The Consensus Genome-Scale Metabolic Model of Yeast (SysBioChalmers/yeast-GEM), a genome-scale metabolic model of Saccharomyces cerevisiae S288C. It holds 4 reactions and 3 genes.

1. 2-methylcitrate synthase (r_0028), EC 2.3.3.1
   H2O + oxaloacetate + propionyl-CoA => 2-methylcitrate + CoA + H+  (mitochondrion)
   Genes: CIT3
   Evidence: PMID 16332871

2. aconitase (r_0117), EC 4.2.1.79
   2-methylcitrate <=> (2S,3R)-3-hydroxybutane-1,2,3-tricarboxylic acid  (mitochondrion)
   Genes: PDH1
   Evidence: PMID 16332871

3. methylisocitrate lyase (r_0734), EC 4.1.3.30
   (2S,3R)-3-hydroxybutane-1,2,3-tricarboxylic acid => pyruvate + succinate  (mitochondrion)
   Genes: ICL2
   Evidence: PMID 16332871

4. methylglyoxal synthase (r_1936)
   dihydroxyacetone phosphate => methylglyoxal + phosphate  (cytoplasm)